ROS Detoxification in Homo sapiens
Subsystem of model (MSBIDynamics/HMPV-Host-VBOF), a genome-scale metabolic model of Homo sapiens. It holds 6 reactions and 4 genes.
The model file names no subsystems; reactions are grouped by the subsystem or pathway that their identifiers have in BiGG, VMH, KEGG or MetaCyc, so a group may be only a fragment of its pathway.

- 2 Hydrogen peroxide => 2 H2O + O2 in the mitochondria. Catalase (EC 1.11.1.21, 1.11.1.6), encoded by CAT.
- 2 H+ + 2 Superoxide anion => Hydrogen peroxide + O2 in the cytosol. Superoxide dismutase (EC 1.15.1.1), encoded by SOD1.
- 2 H+ + 2 Superoxide anion => Hydrogen peroxide + O2 in the extracellular space. Superoxide dismutase, extracellular (EC 1.15.1.1), encoded by SOD3.
- 2 H+ + 2 Superoxide anion => Hydrogen peroxide + O2 in the mitochondria. Superoxide dismutase (EC 1.15.1.1), encoded by SOD2.
- 2 H+ + 2 Superoxide anion => Hydrogen peroxide + O2 in the nucleus. Superoxide dismutase, nuclear (EC 1.15.1.1), encoded by SOD1.
- 2 H+ + 2 Superoxide anion => Hydrogen peroxide + O2 in the peroxisome/glyoxysome. Superoxide dismutase, peroxisome (EC 1.15.1.1), encoded by SOD1.

Genes: CAT, SOD1, SOD3, SOD2